Cecum.out.p_ctg.gfa.seq.fa.len.circular.fa.085 (ParkinsonLab/ChickenGIT_modeling): propanoyl-CoA degradation II
Organism: an organism or community that the file does not name
3 reactions and 1 gene.

reaction | equation | compartment | EC | gene rule | PMID
rxn00501_c0: 3-Oxopropanoate:NAD+ oxidoreductase (decarboxylating, CoA-acetylating) | NAD + CoA + 3-Oxopropanoate -> CO2 + NADH + Acetyl-CoA | cytosol | 1.2.1.18 | Cecum_out_p_ctg_gfa_seq_fa_len_circular__917476_916109 | -
rxn00502_c0: 3-Oxopropanoate:NADP+ oxidoreductase (decarboxylating, CoA-acetylating) | CoA + NADP + 3-Oxopropanoate -> CO2 + Acetyl-CoA + NADPH | cytosol | 1.2.1.18 | Cecum_out_p_ctg_gfa_seq_fa_len_circular__917476_916109 | -
rxn00532_c0: 3-oxopropanoate:NADP+ oxidoreductase (CoA-malonylating) | CoA + NADP + 3-Oxopropanoate <-> H+ + NADPH + Malonyl-CoA | cytosol | 1.2.1.18 | Cecum_out_p_ctg_gfa_seq_fa_len_circular__917476_916109 | -